Biosynthesis of amino acids - Mycoplasmopsis bovis CQ-W70
KEGG pathway mbq01230
Organism: Mycoplasmopsis bovis CQ-W70 (Prokaryotes > Bacteria > Mycoplasmatota > Mycoplasmopsis)
Projected from a reference pathway through KEGG orthologs, so not all of it need apply to this organism.
Only part of this genome's gene assignments is listed here.
Class: Pathway map

[Pentose phosphate pathway, non-oxidative phase, fructose-6P => ribose-5P (module M00007, partly present)]
1. D-Fructose 6-phosphate + D-Glyceraldehyde 3-phosphate <=> D-Erythrose 4-phosphate + D-Xylulose 5-phosphate (R01067, EC 2.2.1.1). Catalysed by transketolase: K668_01000.
2. D-Erythrose 4-phosphate + D-Fructose 6-phosphate <=> Sedoheptulose 7-phosphate + D-Glyceraldehyde 3-phosphate. Reaction R08575.
3. Sedoheptulose 7-phosphate + D-Glyceraldehyde 3-phosphate <=> D-Ribose 5-phosphate + D-Xylulose 5-phosphate (R01641, EC 2.2.1.1). Catalysed by transketolase: K668_01000.
4. D-Xylulose 5-phosphate <=> D-Ribulose 5-phosphate. D-Ribulose 5-phosphate <=> D-Xylulose 5-phosphate (R01529, EC 5.1.3.1). Catalysed by ribulose-phosphate 3-epimerase: K668_01110.
5. D-Ribulose 5-phosphate <=> D-Ribose 5-phosphate. Reaction R01056.

[Further reactions]
* 3-Phospho-D-glyceroyl phosphate <=> 3-Phospho-D-glycerate. ATP + 3-Phospho-D-glycerate <=> ADP + 3-Phospho-D-glyceroyl phosphate (R01512, EC 2.7.2.3). Catalysed by phosphoglycerate kinase: pgk (K668_03145).
* 2-Phospho-D-glycerate <=> Phosphoenolpyruvate. 2-Phospho-D-glycerate <=> Phosphoenolpyruvate + H2O (R00658, EC 4.2.1.11). Catalysed by enolase 1/2/3: eno (K668_02220).
* Phosphoenolpyruvate => Pyruvate. ATP + Pyruvate <=> ADP + Phosphoenolpyruvate (R00200, EC 2.7.1.40). Catalysed by pyruvate kinase: K668_00745.
* L-Aspartate => L-Asparagine. ATP + L-Aspartate + Ammonia <=> AMP + Diphosphate + L-Asparagine (R00483, EC 6.3.1.1). Catalysed by aspartate--ammonia ligase: K668_00330.
* Glycine <=> L-Serine. 5,10-Methylenetetrahydrofolate + Glycine + H2O <=> Tetrahydrofolate + L-Serine (R00945, EC 2.1.2.1). Catalysed by glycine hydroxymethyltransferase: glyA (K668_00360).

[Modules complete in this genome]
* Glycolysis, core module involving three-carbon compounds (M00002)
